NAD Biosynthesis (SMP0403263)

Organism: Helicobacter pylori J99
Category: Metabolite Pathway / Metabolic
Propagated by homology from SMP0000849

Description:
Nicotinamide adenine dinucleotide (NAD) can be biosynthesized from L-aspartic acid. This amino acid reacts with oxygen through an L-aspartate oxidase resulting in a hydrogen ion, hydrogen peroxide and an iminoaspartic acid. The latter compound interacts with dihydroxyacetone phosphate through a quinolinate synthase A, resulting in a phosphate, water, and a quinolic acid. Quinolic acid interacts with phosphoribosyl pyrophosphate and hydrogen ion through a quinolinate phosphoribosyltransferase resulting in pyrophosphate, carbon dioxide and nicotinate beta-D-ribonucleotide. The latter is adenylated through an ATP driven nicotinate-mononucleotide adenylyltransferase releasing a pyrophosphate and resulting in a nicotinic acid adenine dinucleotide. Nicotinic acid adenine dinucleotide is processed through an NAD synthetase, NH3-dependent in two different manners. In the first case, Nicotinic acid adenine dinucleotide interacts with ATP, L-glutamine and water through the enzyme and results in hydrogen ion, AMP, pyrophosphate, L-glutamic acid and NAD. In the second case, Nicotinic acid adenine dinucleotide interacts with ATP and ammonium through the enzyme resulting in a pyrophosphate, AMP, hydrogen ion and NAD. NAD then proceeds to regulate its own pathway by repressing L-aspartate oxidase. As a general rule, most prokaryotes utilize the aspartate de novo pathway, in which the nicotinate moiety of NAD is synthesized from aspartate , while in eukaryotes, the de novo pathway starts with tryptophan.